AGORA2 Staphylococcus aureus subsp aureus 21334: Butanoate metabolism
Organism: Staphylococcus aureus subsp aureus 21334
5 reactions and 5 genes.

- (S)-2-Acetolactate + H+ => (R)-Acetoin + CO2 in the cytosol. acetolactate decarboxylase (EC 4.1.1.5), encoded by SA21334_RS15455 or SA21334_RS05650. MetaNetX MNXR79588.
- (R)-Acetoin + CoA + NAD+ <=> Acetaldehyde + Acetyl-CoA + H+ + NADH in the cytosol. acetoin dehydrogenase complex (EC 2.3.1.190), no gene assigned. MetaNetX MNXR9077.
- R R 2 3 Butanediol + NAD+ <=> (R)-Acetoin + H+ + NADH in the cytosol. R R butanediol dehydrogenase (EC 1.1.1.4), encoded by SA21334_RS17095. MetaNetX MNXR79587.
- crotonoyl-CoA(4-) + H+ + NADH <=> Butanoyl-CoA + NAD+ in the cytosol. acyl-CoA dehydrogenase (butanoyl-CoA) (EC 1.3.8.1), encoded by SA21334_RS15825 or SA21334_RS16850. MetaNetX MNXR410.
- H+ + trans-Hex-2-enoyl-CoA + NADH <=> Hexanoyl-CoA (n-C6:0CoA) + NAD+ in the cytosol. acyl-CoA dehydrogenase (hexanoyl-CoA) (EC 1.3.8.1), encoded by SA21334_RS16850 or SA21334_RS15825. MetaNetX MNXR413.